MegaModel for ASV00239 from 2 GCFs (ModelSEED/ProjectNotebooks): genome-scale metabolic model of an organism or community that the file does not name
File ASV00239;seqs=120783;samples=1230.xml in the GitHub repository ModelSEED/ProjectNotebooks.

The model has 879 reactions, 880 metabolites and 550 genes. Metabolites by compartment: cytosol 789, extracellular space 91.
The model file names no subsystems; reactions are grouped by the subsystem or pathway that their identifiers have in BiGG, VMH, KEGG or MetaCyc, so a group may be only a fragment of its pathway.

Subsystems (reactions, genes):
- Glycerophospholipid metabolism: 138, 11
- Exchange/demand reaction: 100, 109
- Fatty acid synthesis: 66, 5
- Cofactor and Prosthetic Group Biosynthesis: 53, 29
- Transport, extracellular: 49, 26
- Transport: 43, 35
- Nucleotide Salvage Pathway: 41, 23
- Alternate Carbon Metabolism: 40, 67
- Cell Envelope Biosynthesis: 32, 21
- Purine and Pyrimidine Biosynthesis: 19, 27
- Cell wall biosynthesis: 19, 5
- Valine, leucine, and isoleucine metabolism: 18, 14
- Glycolysis / Gluconeogenesis: 18, 20
- Arginine and proline metabolism: 16, 17
- Peptide metabolism: 15, 2
- Tyrosine, Tryptophan, and Phenylalanine Metabolism: 12, 13
- Pentose phosphate pathway: 11, 16
- Pyruvate metabolism: 8, 17
- Reactions with no subsystem: 8, 14
- Folate Metabolism: 8, 6
- Threonine and Lysine Metabolism: 7, 7
- Histidine metabolism: 7, 10
- Methionine and cysteine metabolism: 6, 8
- Methionine Metabolism: 6, 6
- Citric Acid Cycle: 5, 5
- Cysteine Metabolism: 5, 5
- Alanine and Aspartate Metabolism: 5, 7
- Oxidative Phosphorylation: 5, 4
- Terpenoid backbone biosynthesis: 4, 3
- Fructose and mannose metabolism: 4, 6
- Galactose metabolism: 4, 5
- Glycine and Serine Metabolism: 4, 4
- Glutamate metabolism: 4, 8
- Peptidoglycan Metabolism: 4, 3
- Amino Acid Metabolism: 3, 4
- Membrane Lipid Metabolism: 3, 3
- Nucleotide Metabolism: 3, 3
- Glycine, serine, alanine, and threonine metabolism: 3, 7
- Starch and sucrose metabolism: 3, 6
- Nucleotide interconversion: 3, 5
- Glyoxylate and dicarboxylate metabolism: 3, 2
- COA SYNTHESIS: 3, 3
- NAD Metabolism: 3, 2
- Aminosugar metabolism: 3, 4
- TETRAHYDROBIOPTERIN METABOLISM: 3, 1
- Lysine metabolism: 2, 1
- Purine catabolism: 2, 2
- Ubiquinone and other terpenoid-quinone biosynthesis: 2, 1
- Ubiquinone Biosynthesis: 2, 1
- Plant polysaccharide degradation: 2, 5
- Pyrimidine metabolism: 2, 3
- Teichoic acid biosynthesis: 2, 3
- Purine synthesis: 2, 2
- Methylglyoxal Metabolism: 2, 2
- Central Metabolism: 2, 9
- Anaplerotic Reactions: 2, 3
- Valine, leucine and isoleucine degradation: 2, 0
- Thiamine metabolism: 2, 2
- Citrate cycle (TCA cycle): 2, 1
- Propanoate metabolism: 1, 1
- Energy Production and Conversion: 1, 3
- Fatty Acid Degradation: 1, 1
- Lipids: 1, 1
- Alternate Carbon: 1, 1
- Respiration: 1, 4
- Biotin metabolism: 1, 3
- Alternate Carbon and Nitrogen source, Amines and Polyamines Metabolism: 1, 3
- Coenzymes and prosthetic groups: 1, 0
- Folate biosynthesis: 1, 1
- Fatty acid activation: 1, 1
- Cholesterol metabolism: 1, 2
- N-Glycan biosynthesis: 1, 1
- Glutathione metabolism: 1, 0
- Lipopolysaccharide biosynthesis: 1, 1
- Peptidoglycan biosynthesis: 1, 1
- Alternate Carbon and Nitrogen source, Dipeptide Metabolism: 1, 2
- Lipopolysaccharide Biosynthesis / Recycling: 1, 1
- Purine metabolism: 1, 1
- Amino acids and related molecules: 1, 1
- Inositol Metabolism: 1, 1
- Nucleotides and nucleic acids: 1, 1
- Nicotinate and nicotinamide metabolism: 1, 1
- Pyrimidine synthesis: 1, 1
- Aromatic Compounds Degradation, B Ketoadipate pathway: 1, 1
- CoA Biosynthesis: 1, 1
- Pyrimidine catabolism: 1, 1
- Raffinose Metabolism: 1, 4
- Pentose and glucuronate interconversions: 1, 1
- PEP-dependent transporter: 1, 1
- Transport of unknown mechanism: 1, 0
- Cofactor and Prosthetic Group Metabolism: 1, 1
- Sulfur metabolism: 1, 2
- Aminosugars metabolism: 1, 2